One subsystem of AGORA2 Enterococcus faecalis HEF39, a genome-scale metabolic model of Enterococcus faecalis HEF39, version 2.01: 10 reactions and 8 genes.

- ATP + Nicotinamide adenine dinucleotide => ADP + proton + Nicotinamide adenine dinucleotide phosphate in the cytosol. NAD Kinase (EC 2.7.1.23), encoded by SC5_RS14975. Rhea 18632; KEGG R00104; MetaNetX MNXR101882.
- dTTP + Nicotinamide adenine dinucleotide => dTDP + proton + Nicotinamide adenine dinucleotide phosphate in the cytosol. NAD kinase (dTTP) (EC 2.7.1.23), encoded by SC5_RS14975. MetaNetX MNXR94325.
- Hydrogen peroxide + proton + Nicotinamide adenine dinucleotide - reduced => 2 Water + Nicotinamide adenine dinucleotide in the cytosol. NADH peroxidase, encoded by SC5_RS12415.
- hydrogenphosphate + N-Ribosylnicotinamide <=> proton + Nicotinamide + alpha-D-Ribose 1-phosphate in the cytosol. Purine-Nucleoside Phosphorylase (EC 2.4.2.-, 2.4.2.1), encoded by (SC5_RS04525 or SC5_RS04520) or SC5_RS04520. KEGG R02294; MetaNetX MNXR103048.
- Water + Nicotinamide => Nicotinate + Ammonium in the cytosol. nicotinamidase (EC 3.5.1.19), encoded by SC5_RS17340. MetaNetX MNXR83458.
- proton + Nicotinate + 5-Phospho-alpha-D-ribose 1-diphosphate => Nicotinate D-ribonucleotide + Diphosphate in the cytosol. NAPRTase (EC 2.4.2.11), encoded by SC5_RS14780. MetaNetX MNXR101910.
- ATP + proton + Nicotinate D-ribonucleotide => Deamino-NAD+ + Diphosphate in the cytosol. Nicotinate-Nucleotide Adenylyltransferase (EC 2.7.7.1, 2.7.7.18), encoded by 1157368.3.2385_4.peg. Rhea 22863; KEGG R03005; MetaNetX MNXR101978.
- ATP + Deamino-NAD+ + Ammonium => AMP + proton + Nicotinamide adenine dinucleotide + Diphosphate in the cytosol. NAD synthase (nh3) (EC 6.3.1.5, 6.3.5.1), encoded by 1157368.3.2211.peg. Rhea 21191; KEGG R00189; MetaNetX MNXR101897.
- 5,6-Dimethylbenzimidazole + Nicotinate D-ribonucleotide => N1-(5-Phospho-alpha-D-ribosyl)-5,6-dimethylbenzimidazole + proton + Nicotinate in the cytosol. Nicotinate-nucleotide dimethylbenzimidazole phosphoribosyltransferase (EC 2.4.2.21), no gene assigned. MetaNetX MNXR3837.
- proton + Nicotinate + alpha-D-Ribose 1-phosphate <=> Nicotinate D-ribonucleoside + hydrogenphosphate in the cytosol. nucleotide phosphatase (EC 2.4.2.1), encoded by SC5_RS04520 or SC5_RS04525. MetaNetX MNXR3856.

Subsystem: NAD metabolism